Beta oxidation of unsaturated fatty acids (n-7) (mitochondrial) in Homo sapiens
Subsystem of genericHuman2 (SysBioChalmers/LiverCellMetabolismSimulation), a genome-scale metabolic model of Homo sapiens. It holds 25 reactions and 19 genes.

1. Medium-Chain Acyl Coenzyme A Dehydrogenase (HMR_3240), EC 1.3.8.7, 1.3.8.8, 1.3.8.9, 1.3.99.-
   (13Z)-eicosenoyl-CoA + FAD → FADH2 + trans,cis-2,13-eicosadienoyl-CoA  (mitochondrion)
   Genes: ACADVL or ACADL or ACADM or ACAD9

2. Enoyl Coenzyme A Hydratase (HMR_3241), EC 4.2.1.17
   H2O + trans,cis-2,13-eicosadienoyl-CoA → 3(S)-hydroxy-13-cis-eicosenoyl-CoA  (mitochondrion)
   Genes: HADHA or ECHS1

3. 3-Hydroxyacyl Coenzyme A Dehydrogenase (HMR_3242), EC 1.1.1.35, 1.1.1.211
   3(S)-hydroxy-13-cis-eicosenoyl-CoA + NAD+ → 3-oxo-13-cis-eicosenoyl-CoA + H+ + NADH  (mitochondrion)
   Genes: HSD17B10 or HADHA or HADH

4. Acetyl Coenzyme A C-Acyltransferase (HMR_3243), EC 2.3.1.16, 1.1.1.211
   3-oxo-13-cis-eicosenoyl-CoA + CoA → acetyl-CoA + cis-vaccenoyl-CoA  (mitochondrion)
   Genes: HADHA or HADHB or ACAA2

5. Medium-Chain Acyl Coenzyme A Dehydrogenase (HMR_3244), EC 1.3.8.7, 1.3.8.8, 1.3.8.9, 1.3.99.-
   cis-vaccenoyl-CoA + FAD → FADH2 + trans,cis-octadeca-2,11-dienoyl-CoA  (mitochondrion)
   Genes: ACADVL or ACADL or ACADM or ACAD9

6. Enoyl Coenzyme A Hydratase (HMR_3245), EC 4.2.1.17
   H2O + trans,cis-octadeca-2,11-dienoyl-CoA → (S)-3-hydroxy-11-cis-octadecenoyl-CoA  (mitochondrion)
   Genes: HADHA or ECHS1

7. 3-Hydroxyacyl Coenzyme A Dehydrogenase (HMR_3246), EC 1.1.1.35, 1.1.1.211
   (S)-3-hydroxy-11-cis-octadecenoyl-CoA + NAD+ → 3-oxo-11-cis-octadecenoyl-CoA + H+ + NADH  (mitochondrion)
   Genes: HSD17B10 or HADHA or HADH

8. Acetyl Coenzyme A C-Acyltransferase (HMR_3247), EC 2.3.1.16, 1.1.1.211
   3-oxo-11-cis-octadecenoyl-CoA + CoA → acetyl-CoA + palmitoleoyl-CoA  (mitochondrion)
   Genes: HADHA or HADHB or ACAA2

9. HMR_3250, EC 1.3.8.7, 1.3.8.8, 1.3.8.9, 1.3.99.-
   FAD + palmitoleoyl-CoA → FADH2 + trans,cis-hexadeca-2,9-dienoyl-CoA  (mitochondrion)
   Genes: ACADVL or ACADL or ACADM or ACAD9

10. HMR_3252, EC 4.2.1.17
   H2O + trans,cis-hexadeca-2,9-dienoyl-CoA → (S)-3-hydroxypalmitoleoyl-CoA  (mitochondrion)
   Genes: HADHA or ECHS1

11. HMR_3254, EC 1.1.1.35, 1.1.1.211
   (S)-3-hydroxypalmitoleoyl-CoA + NAD+ → 3-oxopalmitoleoyl-CoA + H+ + NADH  (mitochondrion)
   Genes: HSD17B10 or HADHA or HADH

12. HMR_3256, EC 2.3.1.16, 1.1.1.211
   3-oxopalmitoleoyl-CoA + CoA → (7Z)-tetradecenoyl-CoA + acetyl-CoA  (mitochondrion)
   Genes: HADHA or HADHB or ACAA2

13. HMR_3258, EC 1.3.8.7, 1.3.8.8, 1.3.8.9, 1.3.99.-
   (7Z)-tetradecenoyl-CoA + FAD → FADH2 + trans,cis-myristo-2,7-dienoyl-CoA  (mitochondrion)
   Genes: ACADVL or ACADL or ACADM or ACAD9

14. HMR_3260, EC 4.2.1.17
   H2O + trans,cis-myristo-2,7-dienoyl-CoA → cis-(3S)-hydroxytetradec-7-enoyl-CoA  (mitochondrion)
   Genes: HADHA or ECHS1

15. HMR_3262, EC 1.1.1.35, 1.1.1.211
   cis-(3S)-hydroxytetradec-7-enoyl-CoA + NAD+ → 3-oxomyrist-7-enoyl-CoA + H+ + NADH  (mitochondrion)
   Genes: HSD17B10 or HADHA or HADH

16. HMR_3264, EC 2.3.1.16, 1.1.1.211
   3-oxomyrist-7-enoyl-CoA + CoA → (5Z)-dodecenoyl-CoA + acetyl-CoA  (mitochondrion)
   Genes: HADHA or HADHB or ACAA2

17. HMR_3272, EC 5.3.3.8, 5.3.3.-
   (2E)-dodecenoyl-CoA ⇌ (5Z)-dodecenoyl-CoA  (mitochondrion)
   Genes: ECH1 or ECI1 or ECI2

18. HMR_3356, EC 1.3.3.6
   (13Z)-eicosenoyl-CoA + O2 → H2O2 + trans,cis-2,13-eicosadienoyl-CoA  (compartment p)
   Genes: ACOX3 or ACOX1

19. HMR_3357, EC 4.2.1.17
   H2O + trans,cis-2,13-eicosadienoyl-CoA → 3(S)-hydroxy-13-cis-eicosenoyl-CoA  (compartment p)
   Genes: EHHADH

20. HMR_3358, EC 1.1.1.35, 1.1.1.211
   3(S)-hydroxy-13-cis-eicosenoyl-CoA + NAD+ → 3-oxo-13-cis-eicosenoyl-CoA + H+ + NADH  (compartment p)
   Genes: EHHADH or HSD17B4

21. HMR_3359, EC 2.3.1.16
   3-oxo-13-cis-eicosenoyl-CoA + CoA → acetyl-CoA + cis-vaccenoyl-CoA  (compartment p)
   Genes: ACAA1 or MYO5B

22. HMR_3360, EC 1.3.3.6
   cis-vaccenoyl-CoA + O2 → H2O2 + trans,cis-octadeca-2,11-dienoyl-CoA  (compartment p)
   Genes: ACOX3 or ACOX1

23. HMR_3361, EC 4.2.1.17
   H2O + trans,cis-octadeca-2,11-dienoyl-CoA → (S)-3-hydroxy-11-cis-octadecenoyl-CoA  (compartment p)
   Genes: EHHADH

24. HMR_3362, EC 1.1.1.35, 1.1.1.211
   (S)-3-hydroxy-11-cis-octadecenoyl-CoA + NAD+ → 3-oxo-11-cis-octadecenoyl-CoA + H+ + NADH  (compartment p)
   Genes: EHHADH or HSD17B4

25. HMR_3363, EC 2.3.1.16
   3-oxo-11-cis-octadecenoyl-CoA + CoA → acetyl-CoA + palmitoleoyl-CoA  (compartment p)
   Genes: ACAA1 or MYO5B

Genes: ACADVL, ACADL, ACADM, ACAD9, HADHA, ECHS1, HSD17B10, HADH, HADHB, ACAA2, ECH1, ECI1, ECI2, ACOX3, ACOX1, EHHADH, HSD17B4, ACAA1, MYO5B